One subsystem of AGORA2 Staphylococcus aureus M0770, a genome-scale metabolic model of Staphylococcus aureus M0770, version 2.01: 5 reactions and 5 genes.

1. acetolactate decarboxylase, EC 4.1.1.5
   (S)-2-Acetolactate + proton → (R)-Acetoin + Carbon dioxide  (cytosol)
   Genes: U3E_RS06890 or U3E_RS08805

2. acetoin dehydrogenase complex, EC 2.3.1.190
   (R)-Acetoin + Coenzyme A + Nicotinamide adenine dinucleotide ⇌ Acetaldehyde + Acetyl-CoA + proton + Nicotinamide adenine dinucleotide - reduced  (cytosol)

3. R R butanediol dehydrogenase, EC 1.1.1.4
   R R 2 3 Butanediol + Nicotinamide adenine dinucleotide ⇌ (R)-Acetoin + proton + Nicotinamide adenine dinucleotide - reduced  (cytosol)
   Genes: U3E_RS09940

4. acyl-CoA dehydrogenase (butanoyl-CoA), EC 1.3.8.1
   crotonoyl-CoA(4-) + proton + Nicotinamide adenine dinucleotide - reduced ⇌ Butanoyl-CoA + Nicotinamide adenine dinucleotide  (cytosol)
   Genes: U3E_RS07260 or U3E_RS10180

5. acyl-CoA dehydrogenase (hexanoyl-CoA), EC 1.3.8.1
   proton + trans-Hex-2-enoyl-CoA + Nicotinamide adenine dinucleotide - reduced ⇌ Hexanoyl-CoA (n-C6:0CoA) + Nicotinamide adenine dinucleotide  (cytosol)
   Genes: U3E_RS07260 or U3E_RS10180

Subsystem: Butanoate metabolism